Path2Models BMID000000140878: Arachidonic acid metabolism
Organism: Eggerthella lenta (strain ATCC 25559 / DSM 2243 / JCM 9979 / NCTC 11813 / VPI 0255)
2 reactions and 1 gene.
The model assigns no subsystems; reactions are grouped by the KEGG pathway of their KEGG reaction, so a group may be only a fragment of its pathway. Arrows are two-way because the pipeline did not curate directions.

1. Glutathione: 15-HPETE oxidoreductase (MNXR17089_i), EC 1.11.1.9
   15(S)-HPETE(1-) + 2 glutathione ⇌ glutathione disulfide(2-) + H2O + 15(S)-HETE(1-)  (intracellular)
   Genes: Elen_2679

2. Glutathione: 5-HPETE oxidoreductase (MNXR60350_i), EC 1.11.1.9
   2 glutathione + 5(S)-HPTE ⇌ glutathione disulfide(2-) + H2O + 5-hydroxy-6E,8Z,11Z,14Z-icosatetraenoate  (intracellular)
   Genes: Elen_2679